One subsystem of Bacteroides_thetaiotaomicron (ChildrenGutMicrobialGEMs), a genome-scale metabolic model of Bacteroides thetaiotaomicron: 18 reactions.

1. 3 Hydroxytetradecanoly acyl carrier protein UDP N acetyl, EC 2.3.1.129
   HMA + UDP-N-acetylglucosamine → ACP + UDP-3-O-(beta-hydroxymyristoyl)-N-acetylglucosamine  (cyrosol)

2. UDP-3-O-acetylglucosamine deacetylase, EC 3.5.1.-
   H2O + UDP-3-O-(beta-hydroxymyristoyl)-N-acetylglucosamine → Acetate + UDP-3-O-(beta-hydroxymyristoyl)-D-glucosamine  (cyrosol)
   Genes: unknown gene

3. UDP-3-O-(3-hydroxymyristoyl)glucosamine acyltransferase, EC 2.3.1.-
   HMA + UDP-3-O-(beta-hydroxymyristoyl)-D-glucosamine → H+ + ACP + UDP-2,3-bis(3-hydroxytetradecanoyl)glucosamine  (cyrosol)

4. UDP-2,3-bis(3-hydroxytetradecanoyl)-beta-D-glucosamine:2,3-bis-(3-, EC 2.4.1.182
   Lipid X + UDP-2,3-bis(3-hydroxytetradecanoyl)glucosamine ⇌ UDP + Lipid A disaccharide  (cyrosol)

5. ATP:2,3,2',3'-tetrakis(3-hydroxytetradecanoyl)-D-glucosaminyl-beta-, EC 2.7.1.130
   ATP + Lipid A disaccharide ⇌ ADP + Lipid IV(A)  (cyrosol)

6. 3-deoxy-D-manno-octulosonic acid transferase, EC 2.-.-.-
   CMP-KDO + Lipid IV(A) ⇌ CMP + KDO-lipid IV(A)  (cyrosol)

7. 3-deoxy-D-manno-octulosonic acid transferase, EC 2.-.-.-
   CMP-KDO + KDO-lipid IV(A) ⇌ CMP + kdo2-lipid iva  (cyrosol)

8. Endotoxin Synthesis (lauroyl transferase), EC 2.3.1.-
   Dodecanoyl-ACP + kdo2-lipid iva → ACP + Lauroyl-KDO2-lipid IV(A)  (cyrosol)

9. Endotoxin Synthesis (myristoyl transferase), EC 2.3.1.-
   Lauroyl-KDO2-lipid IV(A) + Myristoyl-ACP → ACP + kdo2-lipid a  (cyrosol)
   Genes: unknown gene

10. UDP-2,3-bis(3-hydroxytetradecanoyl)glucosamine diphosphatase, EC 3.6.1.-
   H2O + UDP-2,3-bis(3-hydroxytetradecanoyl)glucosamine → UMP + Lipid X  (cyrosol)

11. 2-Dehydro-3-deoxy-D-octonate-8-phosphate, EC 2.5.1.55
   H2O + Phosphoenolpyruvate + D-Arabinose5-phosphate → H+ + Phosphate + 3-Deoxy-D-manno-octulosonate8-phosphate  (cyrosol)

12. 3-Deoxy-D-manno-octulosonate-8-phosphate 8-phosphohydrolase, EC 3.1.3.45
   H2O + 3-Deoxy-D-manno-octulosonate8-phosphate → H+ + Phosphate + KDO  (cyrosol)

13. CTP:3-deoxy-D-manno-octulosonate cytidylyltransferase, EC 2.7.7.38
   CTP + KDO → PPi + CMP-KDO  (cyrosol)

14. sedoheptulose 7-phosphate isomerase, EC 5.-.-.-
   Sedoheptulose7-phosphate ⇌ D-Glycero-D-manno-heptose7-phosphate  (cyrosol)

15. D-glycero-D-manno-heptose 7-phosphate kinase, EC 2.7.-.-
   ATP + D-Glycero-D-manno-heptose7-phosphate → ADP + D-Glycero-D-manno-heptose1-7-bisphosphate  (cyrosol)
   Genes: unknown gene

16. D-glycero-D-manno-heptose 1,7-bisphosphate phosphatase, EC 3.1.-.-
   H2O + D-Glycero-D-manno-heptose1-7-bisphosphate → H+ + Phosphate + D-Glycero-D-manno-heptose1-phosphate  (cyrosol)
   Genes: unknown gene

17. D-glycero-D-manno-hepose 1-phosphate adenyltransferase, EC 2.7.-.-
   ATP + D-Glycero-D-manno-heptose1-phosphate → PPi + ADP-D-glycero-D-manno-heptose  (cyrosol)
   Genes: unknown gene

18. ADP-D-glycero-D-manno-heptose 6-epimerase, EC 5.1.3.20
   ADP-D-glycero-D-manno-heptose → ADP-L-glycero-D-manno-heptose  (cyrosol)
   Genes: unknown gene

Subsystem: Lipopolysaccharide biosynthesis